Pathway: Penicillin and cephalosporin biosynthesis - Bacillus subtilis BSn5
KEGG pathway bsn00311
Organism: Bacillus subtilis BSn5 (Prokaryotes > Bacteria > Bacilli > Bacillus)
Derived from the reference map by orthology, which does not show that the pathway is active here.
Only part of this genome's gene assignments is listed here.
Class: Metabolism > Biosynthesis of other secondary metabolites

Penicillins (Penams) and cephalosporins (cephems) are beta-lactam antibiotics containing 6-aminopenicillanate (6-APA) and 7-aminocephalosporanate (7-ACA) nuclei, respectively. 6-APA and 7-ACA are key intermediates for a variety of semisynthetic penicillin and cephalosporin derivatives. Penicillins are produced only by fungi, while cephalosporins (including cephamycins) are produced by fungi and bacteria. Both antibiotics are synthesized from L-2-aminoadipate, L-cysteine and L-valine through a common pathway. It starts with the condensation of these three amino acids by the non-ribosomal peptide synthetase to form the tripeptide delta-(L-2-aminoadipyl)-L-cysteinyl-D-valine (ACV). The linear ACV tripeptide is then converted to bicyclic isopenicillin N by isopenicillin N synthase, in which the beta-lactam ring is formed. Isopenicillin N is the branch point of penicillin and cephalosporin pathways.

Reactions
  Cephalosporin C => Deacetylcephalosporin C. Cephalosporin C + H2O <=> Deacetylcephalosporin C + Acetate (R03062, EC 3.1.1.41). Catalysed by cephalosporin-C deacetylase: BSn5_13170.
  Penicillin => 6-Aminopenicillanate. Penicillin + H2O <=> Carboxylate + 6-Aminopenicillanate (R02170, EC 3.5.1.11). Catalysed by penicillin V amidase: BSn5_10795.
  Penicillin => Penicilloic acid. Penicillin + H2O <=> Penicilloic acid (R06363, EC 3.5.2.6). Catalysed by beta-lactamase class A: BSn5_00770.
